EX_glc__D_e10.0-EX_gthrd_e16.67Context_Model (extrevaro/e-merlin), a genome-scale metabolic model of Escherichia coli str. K-12 substr. MG1655: subsystems with one or two reactions
The model file names no subsystems; reactions are grouped by the subsystem or pathway that their identifiers have in BiGG, VMH, KEGG or MetaCyc, so a group may be only a fragment of its pathway.

1. 3-oxoadipyl-CoA thiolase, EC 2.3.1.16, 2.3.1.174
   CoA + 3-Oxoadipyl-CoA => Acetyl-CoA + Succinyl-CoA  (cytosol)
   Genes: paaJ [b1397]
Subsystem: Benzoate degradation

1. Trans-aconitate methyltransferase, EC 2.1.1.144
   Trans-Aconitate + S-Adenosyl-L-methionine => E-3-carboxy-2-pentenedioate 6-methyl ester + S-Adenosyl-L-homocysteine  (cytosol)
   Genes: tam [b1519]
Subsystem: Alternate Carbon

1. Aldose reductase (methylglyoxal), EC 1.1.1, 1.1.1.-
   H+ + Methylglyoxal + NADPH => Acetol cytosol + NADP+  (cytosol)
   Genes: dkgB [b0207] or yeaE [b1781] or gpr [b3001] or dkgA [b3012]
Subsystem: Methylglyoxal Metabolism

1. Catalase, EC 1.11.1.21, 1.11.1.6
   2 Hydrogen peroxide => 2 H2O + O2  (cytosol)
   Genes: katE [b1732] or katG [b3942] Closed in the default model.
Subsystem: ROS Detoxification

1. Cysteinyl-tRNA synthetase, EC 6.1.1.15, 6.1.1.16
   ATP C10H12N5O13P3 + L-Cysteine + TRNA(Cys) => AMP C10H12N5O7P + L-Cysteinyl-tRNA(Cys) + Diphosphate  (cytosol)
   Genes: cysS [b0526]
2. Leucyl-tRNA synthetase, EC 6.1.1.4
   ATP C10H12N5O13P3 + L-Leucine + TRNA(Leu) => AMP C10H12N5O7P + L-Leucyl-tRNA(Leu) + Diphosphate  (cytosol)
   Genes: leuS [b0642]
Subsystem: tRNA charging

1. Cyanide sulfurtransferase, EC 2.8.1.1
   Hydrogen cyanide + Thiosulfate => H+ + Sulfite + Thiocyanate  (cytosol)
   Genes: glpE [b3425]
Subsystem: Sulfite metabolism

1. Glyoxalate carboligase, EC 4.1.1.47
   2 Glyoxylate + H+ => 2-Hydroxy-3-oxopropanoate + CO2  (cytosol)
   Genes: gcl [b0507]
Subsystem: Glyoxylate Metabolism

1. HCO3 equilibration reaction, EC 4.2.1.1
   CO2 + H2O <=> H+ + Bicarbonate  (cytosol)
   Genes: can [b0126] or cynT [b0339]
Subsystem: Butanoate metabolism

1. Glutathione peridoxase, EC 1.11.1.9
   2 Reduced glutathione + Hydrogen peroxide => Oxidized glutathione + 2 H2O  (cytosol)
   Genes: btuE [b1710]
Subsystem: Glutathione metabolism

1. Malic enzyme (NADP), EC 1.1.1.40
   L-Malate + NADP+ => CO2 + NADPH + Pyruvate  (cytosol)
   Genes: maeB [b2463]
Subsystem: Anaplerotic Reactions

1. Hydrogen peroxide reductase (thioredoxin), EC 1.11.1.15, 1.11.1.16
   Hydrogen peroxide + Reduced thioredoxin => 2 H2O + Oxidized thioredoxin  (cytosol)
   Genes: btuE [b1710] or (bcp [b2480] and trxC [b2582]) or (bcp [b2480] and trxA [b3781])
Subsystem: Cofactor and Prosthetic Group Metabolism